A KEGG organism pathway
Organism: Dokdonia sp. MED134 (Prokaryotes > Bacteria > Bacteroidota > Dokdonia)
Genes are placed on KEGG's reference pathway by orthology. The organism may not use every step.

Reaction sequence 1:
(1) D-Fructose 6-phosphate <=> D-Mannose 6-phosphate. D-Mannose 6-phosphate <=> D-Fructose 6-phosphate (R00772, EC 5.3.1.8). Catalysed by mannose-6-phosphate isomerase: manA1 (MED134_06709), manA3 (MED134_11311).
(2) D-Mannose 6-phosphate <=> D-Mannose 1-phosphate (R01818, EC 5.4.2.8). Catalysed by phosphomannomutase: MED134_06164.
(3) D-Mannose 1-phosphate => GDP-mannose. GTP + D-Mannose 1-phosphate <=> Diphosphate + GDP-mannose (R00885, EC 2.7.7.13). Catalysed by mannose-1-phosphate guanylyltransferase: manC (MED134_12091).

Reaction sequence 2:
(1) GDP-mannose => GDP-4-dehydro-6-deoxy-D-mannose. GDP-mannose <=> GDP-4-dehydro-6-deoxy-D-mannose + H2O (R00888, EC 4.2.1.47). Catalysed by GDPmannose 4,6-dehydratase: gmd (MED134_09366).
(2) GDP-4-dehydro-6-deoxy-D-mannose => GDP-L-fucose. GDP-L-fucose + NADP+ <=> GDP-4-dehydro-6-deoxy-D-mannose + NADPH + H+ (R05692, EC 1.1.1.271). Catalysed by GDP-L-fucose synthase: fcl (MED134_09371).

Further reactions:
D-Fructose => D-Fructose 6-phosphate. ATP + D-Fructose <=> ADP + D-Fructose 6-phosphate (R00760, EC 2.7.1.4). Catalysed by fructokinase: MED134_10750, MED134_11441.
D-Fructose 6-phosphate => D-Fructose 1,6-bisphosphate. ATP + D-Fructose 6-phosphate <=> ADP + D-Fructose 1,6-bisphosphate (R00756, EC 2.7.1.11). Catalysed by 6-phosphofructokinase 1: pfkA (MED134_06334).
D-Fructose 1,6-bisphosphate => D-Fructose 6-phosphate. D-Fructose 1,6-bisphosphate + H2O <=> D-Fructose 6-phosphate + Orthophosphate (R00762, EC 3.1.3.11). Catalysed by fructose-1,6-bisphosphatase I: fbp (MED134_08276).
D-Fructose 1,6-bisphosphate <=> D-Glyceraldehyde 3-phosphate. D-Fructose 1,6-bisphosphate <=> Glycerone phosphate + D-Glyceraldehyde 3-phosphate (R01068, EC 4.1.2.13). Catalysed by fructose-bisphosphate aldolase, class II: fbaA (MED134_01810).
D-Glyceraldehyde 3-phosphate <=> Glycerone phosphate (R01015, EC 5.3.1.1). Catalysed by triosephosphate isomerase (TIM): tpiA (MED134_13726).
D-Fructose 1-phosphate <=> Glycerone phosphate + D-Glyceraldehyde (R02568, EC 4.1.2.13). Catalysed by fructose-bisphosphate aldolase, class II: fbaA.
Fructan => D-Fructose. Fructan(n+1) + H2O <=> D-Fructose + Fructan(n) (R00879, EC 3.2.1.80). Catalysed by fructan beta-fructosidase: MED134_10760.
D-Allose 6-phosphate <=> D-Allulose 6-phosphate (R09030, EC 5.3.1.6). Catalysed by ribose 5-phosphate isomerase B: rpiB (MED134_09211).

The pathway described above: Fructose and mannose metabolism - Dokdonia sp. MED134
KEGG pathway dok00051
Class: Metabolism > Carbohydrate metabolism

Modules complete in this genome:
GDP-L-Fuc biosynthesis, GDP-Man => GDP-L-Fuc (M01016)
GDP-Man biosynthesis, Fru-6P => GDP-Man (M01000)
